One subsystem of 1287308.0 (lanl/friendlyNets), a genome-scale metabolic model of Mesorhizobium sp. LSHC440B00: 35 reactions and 26 genes.
The model file names no subsystems; reactions are grouped by the subsystem or pathway that their identifiers have in BiGG, VMH, KEGG or MetaCyc, so a group may be only a fragment of its pathway.

1. (3R)-3-Hydroxybutanoyl-[acyl-carrier-protein] hydro-lyase, EC 2.3.1.85, 2.3.1.86, 4.2.1.58
   (R)-3-Hydroxyoctanoyl-[acyl-carrier protein] <=> (2E)-Octenoyl-[acp] + H2O  (cytosol)
   Genes: ESX28395.1 or ESX31427.1

2. Octanoyl-[acyl-carrier protein]:malonyl-CoA C-acyltransferase(decarboxylating, oxoacyl- and enoyl-reducing), EC 1.3.1.9, 2.3.1.86
   NADH + H+ + (2E)-Octenoyl-[acp] => NAD + Octanoyl-ACP  (cytosol)
   Genes: ESX23970.1 or ESX28397.1

3. Octanoyl-[acyl-carrier protein]:malonyl-[acyl-carrier-protein] C-acyltransferase (decarboxylating), EC 2.3.1.179, 2.3.1.180, 2.3.1.41
   Octanoyl-ACP + Malonyl-acyl-carrierprotein- => CO2 + 3-oxodecanoyl-acp + ACP  (cytosol)
   Genes: ESX25222.1 or ESX29768.1 or ESX28396.1 or ESX25236.1 or ESX29767.1

4. (3R)-3-Hydroxydecanoyl-[acyl-carrier-protein]:NADP+ oxidoreductase, EC 1.1.1.100, 2.3.1.85, 2.3.1.86
   (R)-3-Hydroxydecanoyl-[acyl-carrier protein] + NADP <=> 3-oxodecanoyl-acp + NADPH + H+  (cytosol)
   Genes: ESX25238.1

5. [Acyl-carrier-protein] acetyltransferase
   hexadecanoyl-acp + CoA + H+ <=> Palmitoyl-CoA + ACP  (cytosol)
   Genes: ESX25239.1

6. Malonyl-CoA:[acyl-carrier-protein] S-malonyltransferase, EC 2.3.1.39, 2.3.1.85, 2.3.1.86
   H+ + Malonyl-CoA + ACP <=> CoA + Malonyl-acyl-carrierprotein-  (cytosol)
   Genes: ESX25239.1 or ESX30381.1 or ESX29769.1 or ESX32360.1 or ESX29408.1 or ESX32084.1 or ESX25237.1

7. butyryl-[acyl-carrier protein]:malonyl-[acyl-carrier-protein] C-acyltransferase (decarboxylating), EC 2.3.1.179, 2.3.1.180, 2.3.1.41
   Butyryl-ACP + Malonyl-acyl-carrierprotein- => 3-Oxohexanoyl-[acp] + CO2 + ACP  (cytosol)
   Genes: ESX25222.1 or ESX29768.1 or ESX28396.1 or ESX25236.1 or ESX29767.1

8. (3R)-3-Hydroxyhexanoyl-[acyl-carrier-protein]:NADP+ oxidoreductase, EC 1.1.1.100, 2.3.1.85, 2.3.1.86
   D-3-Hydroxyhexanoyl-[acp] + NADP <=> NADPH + 3-Oxohexanoyl-[acp]  (cytosol)
   Genes: ESX25238.1

9. acetyl-CoA:[acyl-carrier-protein] S-acetyltransferase, EC 2.3.1.179, 2.3.1.180, 2.3.1.38
   Acetyl-CoA + ACP <=> CoA + Acetyl-ACP  (cytosol)
   Genes: ESX30381.1 or ESX29769.1 or ESX32360.1 or ESX29408.1 or ESX32084.1 or ESX25237.1

10. Acyl-[acyl-carrier-protein]:malonyl-[acyl-carrier-protein] C-acyltransferase (decarboxylating), EC 2.3.1.179, 2.3.1.180, 2.3.1.41
   Acetyl-ACP + Malonyl-acyl-carrierprotein- => CO2 + Acetoacetyl-ACP + ACP  (cytosol)
   Genes: ESX25222.1 or ESX29768.1 or ESX28396.1 or ESX25236.1 or ESX29767.1

11. (3R)-3-Hydroxybutanoyl-[acyl-carrier protein]:NADP+ oxidoreductase, EC 1.1.1.100, 2.3.1.85, 2.3.1.86
   NADP + (R)-3-Hydroxybutanoyl-[acyl-carrier protein] <=> NADPH + Acetoacetyl-ACP  (cytosol)
   Genes: ESX25238.1

12. hexanoyl-[acyl-carrier protein]:malonyl-[acyl-carrier-protein] C-acyltransferase (decarboxylating), EC 2.3.1.179, 2.3.1.180, 2.3.1.41
   Hexanoyl-ACP + H+ + Malonyl-acyl-carrierprotein- => 3-oxooctanoyl-acp + CO2 + ACP  (cytosol)
   Genes: ESX25222.1 or ESX29768.1 or ESX28396.1 or ESX25236.1 or ESX29767.1

13. (3R)-3-Hydroxyoctanoyl-[acyl-carrier-protein]:NADP+ oxidoreductase, EC 1.1.1.100, 2.3.1.85, 2.3.1.86
   NADP + (R)-3-Hydroxyoctanoyl-[acyl-carrier protein] <=> NADPH + H+ + 3-oxooctanoyl-acp  (cytosol)
   Genes: ESX25238.1

14. FabH, EC 2.3.1.180
   Acetyl-CoA + Malonyl-acyl-carrierprotein- => Acetoacetyl-ACP + CoA + CO2  (cytosol)
   Genes: ESX24506.1

15. Decanoyl-[acyl-carrier protein]:malonyl-[acyl-carrier-protein] C-acyltransferase (decarboxylating), EC 2.3.1.179, 2.3.1.180, 2.3.1.41
   Decanoyl-ACP + Malonyl-acyl-carrierprotein- => 3-oxododecanoyl-acp + CO2 + ACP  (cytosol)
   Genes: ESX25222.1 or ESX29768.1 or ESX28396.1 or ESX25236.1 or ESX29767.1

16. (3R)-3-Hydroxydodecanoyl-[acyl-carrier-protein]:NADP+ oxidoreductase, EC 1.1.1.100, 2.3.1.85, 2.3.1.86
   D-3-Hydroxydodecanoyl-[acp] + NADP <=> NADPH + 3-oxododecanoyl-acp  (cytosol)
   Genes: ESX25238.1

17. dodecanoyl-[acyl-carrier-protein]:malonyl-[acyl-carrier-protein] C-acyltransferase (decarboxylating), EC 2.3.1.179, 2.3.1.180, 2.3.1.41
   Dodecanoyl-ACP + Malonyl-acyl-carrierprotein- => 3-oxotetradecanoyl-acp + CO2 + ACP  (cytosol)
   Genes: ESX25222.1 or ESX29768.1 or ESX28396.1 or ESX25236.1 or ESX29767.1

18. (3R)-3-Hydroxytetradecanoyl-[acyl-carrier-protein]:NADP+ oxidoreductase, EC 1.1.1.100, 2.3.1.85, 2.3.1.86
   NADP + HMA <=> NADPH + 3-oxotetradecanoyl-acp  (cytosol)
   Genes: ESX25238.1

19. Tetradecanoyl-[acyl-carrier protein]:malonyl-[acyl-carrier-protein] C-acyltransferase (decarboxylating), EC 2.3.1.179, 2.3.1.180, 2.3.1.41
   Myristoyl-ACP + Malonyl-acyl-carrierprotein- => CO2 + 3-oxohexadecanoyl-acp + ACP  (cytosol)
   Genes: ESX25222.1 or ESX29768.1 or ESX28396.1 or ESX25236.1 or ESX29767.1

20. (3R)-3-Hydroxypalmitoyl-[acyl-carrier-protein]:NADP+ oxidoreductase, EC 1.1.1.100, 2.3.1.85, 2.3.1.86
   R-3-hydroxypalmitoyl-acyl-carrierprotein- + NADP <=> 3-oxohexadecanoyl-acp + NADPH  (cytosol)
   Genes: ESX25238.1

21. (3R)-3-Hydroxybutanoyl-[acyl-carrier-protein] hydro-lyase, EC 4.2.1.58
   (R)-3-Hydroxybutanoyl-[acyl-carrier protein] <=> But-2-enoyl-[acyl-carrier protein] + H2O  (cytosol)
   Genes: ESX28395.1 or ESX31427.1

22. Butyryl-[acyl-carrier protein]:malonyl-CoA C-acyltransferase(decarboxylating, oxoacyl- and enoyl-reducing), EC 1.3.1.9, 2.3.1.86
   NADH + 2 H+ + But-2-enoyl-[acyl-carrier protein] => NAD + Butyryl-ACP  (cytosol)
   Genes: ESX23970.1 or ESX28397.1

23. (3R)-3-Hydroxypalmitoyl-[acyl-carrier-protein] hydro-lyase, EC 2.3.1.85, 2.3.1.86, 4.2.1.59
   HMA <=> (2E)-Tetradecenoyl-[acp] + H2O  (cytosol)
   Genes: ESX28395.1

24. Tetradecanoyl-[acyl-carrier protein]:malonyl-CoA C-acyltransferase(decarboxylating, oxoacyl- and enoyl-reducing), EC 1.3.1.9, 2.3.1.86
   NADH + 2 H+ + (2E)-Tetradecenoyl-[acp] => NAD + Myristoyl-ACP  (cytosol)
   Genes: ESX23970.1 or ESX28397.1

25. (3R)-3-Hydroxybutanoyl-[acyl-carrier-protein] hydro-lyase, EC 2.3.1.85, 2.3.1.86, 4.2.1.58
   D-3-Hydroxyhexanoyl-[acp] <=> (2E)-Hexenoyl-[acp] + H2O  (cytosol)
   Genes: ESX28395.1 or ESX31427.1

26. Hexanoyl-[acyl-carrier protein]:malonyl-CoA C-acyltransferase(decarboxylating, oxoacyl- and enoyl-reducing), EC 1.3.1.9, 2.3.1.86
   NADH + H+ + (2E)-Hexenoyl-[acp] => NAD + Hexanoyl-ACP  (cytosol)
   Genes: ESX23970.1 or ESX28397.1

27. Palmitate:CoA ligase (AMP-forming), EC 6.2.1.3
   ATP + CoA + Palmitate => PPi + AMP + H+ + Palmitoyl-CoA  (cytosol)
   Genes: ESX28467.1 or ESX32085.1 or ESX32620.1 or ESX29231.1 or ESX32361.1

28. (3R)-3-Hydroxybutanoyl-[acyl-carrier-protein] hydro-lyase, EC 2.3.1.85, 2.3.1.86, 4.2.1.58
   D-3-Hydroxydodecanoyl-[acp] <=> H2O + (2E)-Dodecenoyl-[acp]  (cytosol)
   Genes: ESX28395.1 or ESX31427.1

29. Dodecanoyl-[acyl-carrier protein]:malonyl-CoA C-acyltransferase(decarboxylating, oxoacyl- and enoyl-reducing), EC 1.3.1.9, 2.3.1.86
   (2E)-Dodecenoyl-[acp] + NADH + 2 H+ => Dodecanoyl-ACP + NAD  (cytosol)
   Genes: ESX23970.1 or ESX28397.1

30. Acetyl-CoA:carbon-dioxide ligase (ADP-forming), EC 6.4.1.2
   ATP + Acetyl-CoA + H2CO3 => ADP + Phosphate + H+ + Malonyl-CoA  (cytosol)
   Genes: ESX26261.1 or ESX30302.1 or ESX26261.1 or ESX31500.1

31. (3R)-3-Hydroxypalmitoyl-[acyl-carrier-protein] hydro-lyase, EC 2.3.1.85, 2.3.1.86, 4.2.1.61
   R-3-hydroxypalmitoyl-acyl-carrierprotein- <=> H2O + (2E)-Hexadecenoyl-[acp]  (cytosol)
   Genes: ESX28395.1 or ESX31427.1

32. Hexadecanoyl-[acyl-carrier protein]:malonyl-CoA C-acyltransferase(decarboxylating, oxoacyl- and enoyl-reducing), EC 1.3.1.9, 2.3.1.86
   (2E)-Hexadecenoyl-[acp] + NADH + H+ => NAD + hexadecanoyl-acp  (cytosol)
   Genes: ESX23970.1 or ESX28397.1

33. (3R)-3-Hydroxybutanoyl-[acyl-carrier-protein] hydro-lyase, EC 2.3.1.85, 2.3.1.86, 4.2.1.58
   (R)-3-Hydroxydecanoyl-[acyl-carrier protein] <=> H2O + H+ + (2E)-Decenoyl-[acp]  (cytosol)
   Genes: ESX28395.1

34. Decanoyl-[acyl-carrier protein]:malonyl-CoA C-acyltransferase(decarboxylating, oxoacyl- and enoyl-reducing), EC 1.3.1.9, 2.3.1.86
   (2E)-Decenoyl-[acp] + NADH + 2 H+ => NAD + Decanoyl-ACP  (cytosol)
   Genes: ESX23970.1 or ESX28397.1

35. decenoyl-[acyl-carrier-protein] delta2-trans-delta3-cis-isomerase, EC 5.3.3.14
   (2E)-Decenoyl-[acp] <=> cis-3-Decenoyl-[acyl-carrier protein]  (cytosol)
   Genes: ESX28395.1 or ESX28395.1

Genes: ESX28395.1, ESX31427.1, ESX25222.1, ESX29768.1, ESX28396.1, ESX25236.1, ESX29767.1, ESX23970.1, ESX28397.1, ESX24506.1, ESX25239.1, ESX25238.1, ESX30381.1, ESX29769.1, ESX32360.1, ESX29408.1, ESX32084.1, ESX25237.1, ESX28467.1, ESX32085.1, ESX32620.1, ESX29231.1, ESX32361.1, ESX26261.1, ESX30302.1, ESX31500.1

Subsystem: Fatty acid biosynthesis